odd iso-branched-chain fatty acid biosynthesis in an organism or community that the file does not name
Subsystem of filtered-Reactions.tbl (DriesClose/Validation-PaRMMoSaHN), a genome-scale metabolic model of an organism or community that the file does not name. It holds 24 reactions and 9 genes.

reaction | equation | compartment | EC | gene rule | PMID
rxn00806_c0: L-Leucine:2-oxoglutarate aminotransferase | 2-Oxoglutarate + L-Leucine <-> L-Glutamate + 4MOP | cytosol | 2.6.1.42 | EGBHEG_18735 | -
rxn00903_c0: L-Valine:2-oxoglutarate aminotransferase | 2-Oxoglutarate + L-Valine <-> L-Glutamate + 3-Methyl-2-oxobutanoate | cytosol | 2.6.1.42 | EGBHEG_18735 | -
rxn01575_c0: L-Isoleucine:2-oxoglutarate aminotransferase | 2-Oxoglutarate + L-Isoleucine <-> L-Glutamate + 3MOP | cytosol | 2.6.1.42 | EGBHEG_18735 | -
rxn05322_c0: Butyryl-[acyl-carrier protein]:malonyl-CoA C-acyltransferase(decarboxylating, oxoacyl- and enoyl-reducing) | H+ + NADH + But-2-enoyl-[acyl-carrier protein] -> NAD + Butyryl-ACP | cytosol | 1.3.1.9 | EGBHEG_01665 or EGBHEG_01720 | -
rxn05346_c0: butyryl-[acyl-carrier protein]:malonyl-[acyl-carrier-protein] C-acyltransferase (decarboxylating) | H+ + Butyryl-ACP + Malonyl-acyl-carrierprotein- -> CO2 + 3-Oxohexanoyl-[acp] + ACP | cytosol | 2.3.1.179, 2.3.1.41 | EGBHEG_01720 or EGBHEG_11405 or EGBHEG_18875 or EGBHEG_18895 or EGBHEG_25505 or EGBHEG_25510 or EGBHEG_25580 | -
rxn05323_c0: Tetradecanoyl-[acyl-carrier protein]:malonyl-CoA C-acyltransferase(decarboxylating, oxoacyl- and enoyl-reducing) | H+ + NADH + (2E)-Tetradecenoyl-[acp] -> NAD + Myristoyl-ACP | cytosol | 1.3.1.9 | EGBHEG_01665 or EGBHEG_01720 | -
rxn05344_c0: Tetradecanoyl-[acyl-carrier protein]:malonyl-[acyl-carrier-protein] C-acyltransferase (decarboxylating) | H+ + Myristoyl-ACP + Malonyl-acyl-carrierprotein- -> CO2 + 3-oxohexadecanoyl-acp + ACP | cytosol | 2.3.1.179, 2.3.1.41 | EGBHEG_01720 or EGBHEG_11405 or EGBHEG_18875 or EGBHEG_18895 or EGBHEG_25505 or EGBHEG_25510 or EGBHEG_25580 | -
rxn05324_c0: Dodecanoyl-[acyl-carrier protein]:malonyl-CoA C-acyltransferase(decarboxylating, oxoacyl- and enoyl-reducing) | H+ + NADH + (2E)-Dodecenoyl-[acp] -> NAD + Dodecanoyl-ACP | cytosol | 1.3.1.9 | EGBHEG_01665 or EGBHEG_01720 | -
rxn05345_c0: dodecanoyl-[acyl-carrier-protein]:malonyl-[acyl-carrier-protein] C-acyltransferase (decarboxylating) | H+ + Dodecanoyl-ACP + Malonyl-acyl-carrierprotein- -> CO2 + 3-oxotetradecanoyl-acp + ACP | cytosol | 2.3.1.179, 2.3.1.41 | EGBHEG_01720 or EGBHEG_11405 or EGBHEG_18875 or EGBHEG_18895 or EGBHEG_25505 or EGBHEG_25510 or EGBHEG_25580 | -
rxn05325_c0: Octanoyl-[acyl-carrier protein]:malonyl-CoA C-acyltransferase(decarboxylating, oxoacyl- and enoyl-reducing) | H+ + NADH + (2E)-Octenoyl-[acp] -> NAD + Octanoyl-ACP | cytosol | 1.3.1.9 | EGBHEG_01665 or EGBHEG_01720 | -
rxn05343_c0: Octanoyl-[acyl-carrier protein]:malonyl-[acyl-carrier-protein] C-acyltransferase (decarboxylating) | H+ + Octanoyl-ACP + Malonyl-acyl-carrierprotein- -> CO2 + 3-oxodecanoyl-acp + ACP | cytosol | 2.3.1.179, 2.3.1.41 | EGBHEG_01720 or EGBHEG_11405 or EGBHEG_18875 or EGBHEG_18895 or EGBHEG_25505 or EGBHEG_25510 or EGBHEG_25580 | -
rxn05326_c0: Hexanoyl-[acyl-carrier protein]:malonyl-CoA C-acyltransferase(decarboxylating, oxoacyl- and enoyl-reducing) | H+ + NADH + (2E)-Hexenoyl-[acp] -> NAD + Hexanoyl-ACP | cytosol | 1.3.1.9 | EGBHEG_01665 or EGBHEG_01720 | -
rxn05350_c0: hexanoyl-[acyl-carrier protein]:malonyl-[acyl-carrier-protein] C-acyltransferase (decarboxylating) | H+ + Hexanoyl-ACP + Malonyl-acyl-carrierprotein- -> CO2 + 3-oxooctanoyl-acp + ACP | cytosol | 2.3.1.179, 2.3.1.41 | EGBHEG_01720 or EGBHEG_11405 or EGBHEG_18875 or EGBHEG_18895 or EGBHEG_25505 or EGBHEG_25510 or EGBHEG_25580 | -
rxn05327_c0: Decanoyl-[acyl-carrier protein]:malonyl-CoA C-acyltransferase(decarboxylating, oxoacyl- and enoyl-reducing) | H+ + NADH + (2E)-Decenoyl-[acp] -> NAD + Decanoyl-ACP | cytosol | 1.3.1.9 | EGBHEG_01665 or EGBHEG_01720 | -
rxn05348_c0: Decanoyl-[acyl-carrier protein]:malonyl-[acyl-carrier-protein] C-acyltransferase (decarboxylating) | H+ + Decanoyl-ACP + Malonyl-acyl-carrierprotein- -> CO2 + 3-oxododecanoyl-acp + ACP | cytosol | 2.3.1.179, 2.3.1.41 | EGBHEG_01720 or EGBHEG_11405 or EGBHEG_18875 or EGBHEG_18895 or EGBHEG_25505 or EGBHEG_25510 or EGBHEG_25580 | -
rxn05328_c0: Hexadecanoyl-[acyl-carrier protein]:malonyl-CoA C-acyltransferase(decarboxylating, oxoacyl- and enoyl-reducing) | H+ + NADH + (2E)-Hexadecenoyl-[acp] -> NAD + hexadecanoyl-acp | cytosol | 1.3.1.9 | EGBHEG_01665 or EGBHEG_01720 | -
rxn05347_c0: Acyl-[acyl-carrier-protein]:malonyl-[acyl-carrier-protein] C-acyltransferase (decarboxylating) | H+ + Malonyl-acyl-carrierprotein- + Acetyl-ACP -> CO2 + Acetoacetyl-ACP + ACP | cytosol | 2.3.1.179, 2.3.1.41 | EGBHEG_01720 or EGBHEG_11405 or EGBHEG_18875 or EGBHEG_18895 or EGBHEG_25505 or EGBHEG_25510 or EGBHEG_25580 | -
rxn05994_c0: acyl-[acyl-carrier-protein]:NAD+ oxidoreductase | H+ + NADH + trans-2,3-Dehydroacyl-[acyl-carrier protein] -> NAD + Acyl-[acyl-carrier protein] | cytosol | 1.3.1.9 | EGBHEG_01665 | -
rxn07579_c0: rxn07579 | H+ + NADH + (2E)-Octadecenoyl-[acp] -> NAD + Stearoyl-[acyl-carrier protein] | cytosol | 1.3.1.9 | EGBHEG_01665 | -
rxn08386_c0: enoyl-[acyl-carrier-protein] reductase (NADH) (n-C12:1) | H+ + NADH + trans-3-cis-5-dodecenoyl-[acyl-carrier protein] <-> NAD + cis-dodec-5-enoyl-[acyl-carrier protein] | cytosol | 1.3.1.9 | EGBHEG_01665 | -
rxn08390_c0: enoyl-[acyl-carrier-protein] reductase (NADH) (n-C14:1) | H+ + NADH + trans-3-cis-7-myristoleoyl-[acyl-carrier protein] <-> NAD + Tetradecenoyl-ACP | cytosol | 1.3.1.9 | EGBHEG_01665 | -
rxn08392_c0: trans hexadecenoyl-[acp] reductase | H+ + NADH + (2E)-Hexadecenoyl-[acp] -> NAD + Palmitoyl-ACP | cytosol | 1.3.1.9 | EGBHEG_01665 | -
rxn08394_c0: enoyl-[acyl-carrier-protein] reductase (NADH) (n-C16:1) | H+ + NADH + trans-3-cis-9-palmitoleoyl-[acyl-carrier protein] <-> NAD + Hexadecenoyl-ACP | cytosol | 1.3.1.9 | EGBHEG_01665 | -
rxn08398_c0: enoyl-[acyl-carrier-protein] reductase (NADH) (n-C18:1) | H+ + NADH + trans-3-cis-11-vacceoyl-[acyl-carrier protein] <-> NAD + Octadecenoyl-ACP | cytosol | 1.3.1.9 | EGBHEG_01665 | -

Genes: EGBHEG_18735, EGBHEG_01665, EGBHEG_01720, EGBHEG_11405, EGBHEG_18875, EGBHEG_18895, EGBHEG_25505, EGBHEG_25510, EGBHEG_25580